Nucleotide metabolism - Staphylococcus aureus subsp. aureus JKD6008 (MRSA/VISA)
KEGG pathway suk01232
Organism: Staphylococcus aureus subsp. aureus JKD6008 (MRSA/VISA) (Prokaryotes > Bacteria > Bacilli > Staphylococcus)
Projected from a reference pathway through KEGG orthologs, so not all of it need apply to this organism.
Class: Pathway map

## Deoxyribonucleotide biosynthesis, ADP/GDP/CDP/UDP => dATP/dGTP/dCTP/dUTP (module M00053, complete in this genome)
(1) ADP => dADP. dADP + Thioredoxin disulfide + H2O <=> Thioredoxin + ADP (R02017, EC 1.17.4.1). Catalysed by ribonucleoside-diphosphate reductase alpha chain: nrdE (SAA6008_00746); ribonucleoside-diphosphate reductase beta chain: nrdF (SAA6008_00747).
(2) dADP <=> dATP. ATP + dADP <=> ADP + dATP (R01137, EC 2.7.4.6). Catalysed by nucleoside-diphosphate kinase: ndk (SAA6008_01437).
(3) New starting compound: GDP => dGDP. dGDP + Thioredoxin disulfide + H2O <=> GDP + Thioredoxin (R02019, EC 1.17.4.1). Catalysed by ribonucleoside-diphosphate reductase alpha chain: nrdE; ribonucleoside-diphosphate reductase beta chain: nrdF.
(4) dGDP <=> dGTP. ATP + dGDP <=> ADP + dGTP (R01857, EC 2.7.4.6). Catalysed by nucleoside-diphosphate kinase: ndk.
(5) New starting compound: CDP => dCDP. dCDP + Thioredoxin disulfide + H2O <=> Thioredoxin + CDP (R02024, EC 1.17.4.1). Catalysed by ribonucleoside-diphosphate reductase alpha chain: nrdE; ribonucleoside-diphosphate reductase beta chain: nrdF.
(6) dCDP <=> dCTP. ATP + dCDP <=> ADP + dCTP (R02326, EC 2.7.4.6). Catalysed by nucleoside-diphosphate kinase: ndk.
(7) New starting compound: UDP <=> dUDP. dUDP + Thioredoxin disulfide + H2O <=> Thioredoxin + UDP (R02018, EC 1.17.4.1). Catalysed by ribonucleoside-diphosphate reductase alpha chain: nrdE; ribonucleoside-diphosphate reductase beta chain: nrdF.
(8) dUDP <=> dUTP. ATP + dUDP <=> ADP + dUTP (R02331, EC 2.7.4.6). Catalysed by nucleoside-diphosphate kinase: ndk.

## Guanine ribonucleotide biosynthesis, IMP => GDP,GTP (module M00050, complete in this genome)
(1) IMP => Xanthosine 5'-phosphate. IMP + NAD+ + H2O <=> Xanthosine 5'-phosphate + NADH + H+ (R01130, EC 1.1.1.205). Catalysed by IMP dehydrogenase: guaB (SAA6008_00389).
(2) Xanthosine 5'-phosphate => GMP. ATP + Xanthosine 5'-phosphate + Ammonia <=> AMP + Diphosphate + GMP (R01230, EC 6.3.5.2). Catalysed by GMP synthase (glutamine-hydrolysing): guaA (SAA6008_00390). Alternatively: ATP + Xanthosine 5'-phosphate + L-Glutamine + H2O <=> AMP + Diphosphate + GMP + L-Glutamate (R01231, EC 6.3.5.2). Catalysed by GMP synthase (glutamine-hydrolysing): guaA.
(3) GMP <=> GDP. ATP + GMP <=> ADP + GDP (R00332, EC 2.7.4.8). Catalysed by guanylate kinase: gmk (SAA6008_01164).
(4) GDP <=> GTP. ATP + GDP <=> ADP + GTP (R00330, EC 2.7.4.6). Catalysed by nucleoside-diphosphate kinase: ndk.

## Pyrimidine ribonucleotide biosynthesis, UMP => UDP/UTP,CDP/CTP (module M00052, complete in this genome)
(1) UMP <=> UDP. ATP + UMP <=> ADP + UDP (R00158, EC 2.7.4.22). Catalysed by uridylate kinase: smbA (SAA6008_01213).
(2) UDP <=> UTP. ATP + UDP <=> ADP + UTP (R00156, EC 2.7.4.6). Catalysed by nucleoside-diphosphate kinase: ndk.
(3) UTP => CTP. ATP + UTP + Ammonia <=> ADP + Orthophosphate + CTP (R00571, EC 6.3.4.2). Catalysed by CTP synthase: ctrA (SAA6008_02165). Alternatively: ATP + UTP + L-Glutamine + H2O <=> ADP + Orthophosphate + CTP + L-Glutamate (R00573, EC 6.3.4.2). Catalysed by CTP synthase: ctrA.
(4) CTP <=> CDP. ATP + CDP <=> ADP + CTP (R00570, EC 2.7.4.6). Catalysed by nucleoside-diphosphate kinase: ndk.

## Adenine ribonucleotide biosynthesis, IMP => ADP,ATP (module M00049, complete in this genome)
(1) IMP => N6-(1,2-Dicarboxyethyl)-AMP. GTP + IMP + L-Aspartate <=> GDP + Orthophosphate + N6-(1,2-Dicarboxyethyl)-AMP (R01135, EC 6.3.4.4). Catalysed by adenylosuccinate synthase: purA (SAA6008_00017).
(2) N6-(1,2-Dicarboxyethyl)-AMP => AMP. N6-(1,2-Dicarboxyethyl)-AMP <=> Fumarate + AMP (R01083, EC 4.3.2.2). Catalysed by adenylosuccinate lyase: purB (SAA6008_01929).
(3) AMP <=> ADP. ATP + AMP <=> 2 ADP (R00127, EC 2.7.4.3). Catalysed by adenylate kinase: adk (SAA6008_02266).
(4) ADP <=> ATP. ATP + NDP <=> ADP + Nucleoside triphosphate (R00331, EC 2.7.4.6). Catalysed by nucleoside-diphosphate kinase: ndk.

## Pyrimidine deoxyribonucleotide biosynthesis, UDP => dTTP (module M00938, partly present)
(1) UDP <=> dUDP. Reaction R02018 (nrdE, nrdF), as in step 7 of module M00053.
(2) dUDP <=> dUTP. Reaction R02331 (ndk), as in step 8 of module M00053.
(3) dUTP => dUMP. Reaction R02100. No gene is listed for this step.
(4) dUMP => dTMP. dUMP + 5,10-Methylenetetrahydrofolate <=> Dihydrofolate + dTMP (R02101, EC 2.1.1.45). Catalysed by thymidylate synthase: thyA (SAA6008_01395), thyA_1 (SAA6008_01971).
(5) dTMP => dTDP. ATP + dTMP <=> ADP + dTDP (R02094, EC 2.7.4.9). Catalysed by dTMP kinase: tmk (SAA6008_00486).
(6) dTDP <=> dTTP. ATP + dTDP <=> ADP + dTTP (R02093, EC 2.7.4.6). Catalysed by nucleoside-diphosphate kinase: ndk.

## Further reactions
  Adenosine => Inosine. Adenosine + H2O <=> Inosine + Ammonia (R01560, EC 3.5.4.4). Catalysed by purine-nucleoside/S-methyl-5'-thioadenosine phosphorylase / adenosine deaminase: SAA6008_01141.
  Inosine <=> Hypoxanthine. Inosine + Orthophosphate <=> Hypoxanthine + alpha-D-Ribose 1-phosphate (R01863, EC 2.4.2.1). Catalysed by purine-nucleoside phosphorylase: pnp (SAA6008_00114), deoD (SAA6008_02177); purine-nucleoside/S-methyl-5'-thioadenosine phosphorylase / adenosine deaminase: SAA6008_01141.
  Guanosine <=> Guanine. Guanosine + Orthophosphate <=> Guanine + alpha-D-Ribose 1-phosphate (R02147, EC 2.4.2.1). Catalysed by purine-nucleoside phosphorylase: pnp, deoD; purine-nucleoside/S-methyl-5'-thioadenosine phosphorylase / adenosine deaminase: SAA6008_01141.
  Adenine <=> AMP. AMP + Diphosphate <=> Adenine + 5-Phospho-alpha-D-ribose 1-diphosphate (R00190, EC 2.4.2.7). Catalysed by adenine phosphoribosyltransferase: apt (SAA6008_01604).
  Hypoxanthine => IMP. IMP + Diphosphate <=> Hypoxanthine + 5-Phospho-alpha-D-ribose 1-diphosphate (R01132, EC 2.4.2.8). Catalysed by hypoxanthine phosphoribosyltransferase: hpt (SAA6008_00515).
  GMP => IMP. IMP + Ammonia + NADP+ <=> GMP + NADPH + H+ (R01134, EC 1.7.1.7). Catalysed by GMP reductase: guaC (SAA6008_01303).
  Deoxyguanosine => dGMP. ATP + Deoxyguanosine <=> ADP + dGMP (R01967, EC 2.7.1.113). Catalysed by deoxyguanosine kinase: SAA6008_00564.
  Deoxyguanosine <=> Guanine. Deoxyguanosine + Orthophosphate <=> Guanine + 2-Deoxy-D-ribose 1-phosphate (R01969, EC 2.4.2.1). Catalysed by purine-nucleoside phosphorylase: pnp, deoD.
  Guanine => GMP. GMP + Diphosphate <=> Guanine + 5-Phospho-alpha-D-ribose 1-diphosphate (R01229, EC 2.4.2.22, 2.4.2.8). Catalysed by hypoxanthine phosphoribosyltransferase: hpt; xanthine phosphoribosyltransferase: xprT (SAA6008_00387).
  dGMP <=> dGDP. ATP + dGMP <=> ADP + dGDP (R02090, EC 2.7.4.8). Catalysed by guanylate kinase: gmk.
  Uracil => UMP. UMP + Diphosphate <=> Uracil + 5-Phospho-alpha-D-ribose 1-diphosphate (R00966, EC 2.4.2.9). Catalysed by uracil phosphoribosyltransferase: upp (SAA6008_02150); pyrimidine operon attenuation protein / uracil phosphoribosyltransferase: pyrR (SAA6008_01152).
  Uridine => UMP. ATP + Uridine <=> ADP + UMP (R00964, EC 2.7.1.48). Catalysed by uridine kinase: udk (SAA6008_01581).
  Uridine => UMP. GTP + Uridine <=> GDP + UMP (R00968, EC 2.7.1.48). Catalysed by uridine kinase: udk.
  Uridine <=> Uracil. Uridine + Orthophosphate <=> Uracil + alpha-D-Ribose 1-phosphate (R01876, EC 2.4.2.2). Catalysed by pyrimidine-nucleoside phosphorylase: pdp (SAA6008_02174).
  Cytidine => CMP. ATP + Cytidine <=> ADP + CMP (R00513, EC 2.7.1.48). Catalysed by uridine kinase: udk.
  CMP <=> CDP. ATP + CMP <=> ADP + CDP (R00512, EC 2.7.4.25). Catalysed by CMP/dCMP kinase: cmk (SAA6008_01446).
  Cytidine => CMP. GTP + Cytidine <=> GDP + CMP (R00517, EC 2.7.1.48). Catalysed by uridine kinase: udk.
  Cytidine => Uridine. Cytidine + H2O <=> Uridine + Ammonia (R01878, EC 3.5.4.5). Catalysed by cytidine deaminase: cdd (SAA6008_01538).
  Cytidine <=> Cytosine. Cytidine + Orthophosphate <=> Cytosine + alpha-D-Ribose 1-phosphate (R02296, EC 2.4.2.2). Catalysed by pyrimidine-nucleoside phosphorylase: pdp.
  dCMP => dUMP. dCMP + H2O <=> dUMP + Ammonia (R01663, EC 3.5.4.12). Catalysed by dCMP deaminase: comEB (SAA6008_01559).
  dUMP => dUDP. ATP + dUMP <=> ADP + dUDP (R02098, EC 2.7.4.9). Catalysed by dTMP kinase: tmk.
  Deoxyuridine => dUMP. ATP + Deoxyuridine <=> ADP + dUMP (R02099, EC 2.7.1.21). Catalysed by thymidine kinase: tdk (SAA6008_02157).
  Deoxycytidine => dCMP. ATP + Deoxycytidine <=> ADP + dCMP (R01666, EC 2.7.1.74). Catalysed by deoxyadenosine/deoxycytidine kinase: SAA6008_00563.
  dCMP <=> dCDP. ATP + dCMP <=> ADP + dCDP (R01665, EC 2.7.4.25). Catalysed by CMP/dCMP kinase: cmk.
  Deoxycytidine => Deoxyuridine. Deoxycytidine + H2O <=> Deoxyuridine + Ammonia (R02485, EC 3.5.4.5). Catalysed by cytidine deaminase: cdd.
  Thymidine => dTMP. ATP + Thymidine <=> ADP + dTMP (R01567, EC 2.7.1.21). Catalysed by thymidine kinase: tdk.
  Thymidine <=> Thymine. Thymidine + Orthophosphate <=> Thymine + 2-Deoxy-D-ribose 1-phosphate (R01570, EC 2.4.2.2). Catalysed by pyrimidine-nucleoside phosphorylase: pdp.
  Adenosine <=> Adenine. Adenosine + Orthophosphate <=> Adenine + alpha-D-Ribose 1-phosphate (R01561, EC 2.4.2.1). Catalysed by purine-nucleoside phosphorylase: pnp, deoD; purine-nucleoside/S-methyl-5'-thioadenosine phosphorylase / adenosine deaminase: SAA6008_01141.
  Xanthine => Xanthosine 5'-phosphate. Xanthosine 5'-phosphate + Diphosphate <=> Xanthine + 5-Phospho-alpha-D-ribose 1-diphosphate (R02142, EC 2.4.2.22, 2.4.2.8). Catalysed by hypoxanthine phosphoribosyltransferase: hpt; xanthine phosphoribosyltransferase: xprT.
  Xanthosine <=> Xanthine. Xanthosine + Orthophosphate <=> Xanthine + alpha-D-Ribose 1-phosphate (R02297, EC 2.4.2.1). Catalysed by purine-nucleoside phosphorylase: pnp, deoD.
  ATP => dATP. ATP + Formate <=> dATP + CO2 + H2O (R11634, EC 1.1.98.6). Catalysed by ribonucleoside-triphosphate reductase (formate): nrdD (SAA6008_02674).
  GTP => dGTP. GTP + Formate <=> dGTP + CO2 + H2O (R11633, EC 1.1.98.6). Catalysed by ribonucleoside-triphosphate reductase (formate): nrdD.
  UTP => dUTP. UTP + Formate <=> dUTP + CO2 + H2O (R11635, EC 1.1.98.6). Catalysed by ribonucleoside-triphosphate reductase (formate): nrdD.
  CTP => dCTP. CTP + Formate <=> dCTP + CO2 + H2O (R11636, EC 1.1.98.6). Catalysed by ribonucleoside-triphosphate reductase (formate): nrdD.
  XTP => Xanthosine 5'-phosphate. XTP + H2O <=> Xanthosine 5'-phosphate + Diphosphate (R02720, EC 3.6.1.66). Catalysed by XTP/dITP diphosphohydrolase: SAA6008_01105.
  dIDP <=> dITP. ATP + dIDP <=> ADP + dITP (R03530, EC 2.7.4.6). Catalysed by nucleoside-diphosphate kinase: ndk.
  dITP => 2'-Deoxyinosine 5'-phosphate. dITP + H2O <=> 2'-Deoxyinosine 5'-phosphate + Diphosphate (R03531, EC 3.6.1.66). Catalysed by XTP/dITP diphosphohydrolase: SAA6008_01105.
  Deoxyinosine <=> Hypoxanthine. Deoxyinosine + Orthophosphate <=> Hypoxanthine + 2-Deoxy-D-ribose 1-phosphate (R02748, EC 2.4.2.1). Catalysed by purine-nucleoside phosphorylase: pnp, deoD.
  IDP <=> ITP. ATP + IDP <=> ADP + ITP (R00722, EC 2.7.4.6). Catalysed by nucleoside-diphosphate kinase: ndk.
  dAMP <=> dADP. ATP + dAMP <=> ADP + dADP (R01547, EC 2.7.4.3). Catalysed by adenylate kinase: adk.
  Deoxyadenosine => dAMP. ATP + Deoxyadenosine <=> ADP + dAMP (R02089, EC 2.7.1.76). Catalysed by deoxyadenosine/deoxycytidine kinase: SAA6008_00563.
  Deoxyadenosine <=> Adenine. Deoxyadenosine + Orthophosphate <=> Adenine + 2-Deoxy-D-ribose 1-phosphate (R02557, EC 2.4.2.1). Catalysed by purine-nucleoside phosphorylase: pnp, deoD.

## Modules complete in this genome
  Adenine ribonucleotide biosynthesis, IMP => ADP,ATP (M00049)
  Guanine ribonucleotide biosynthesis, IMP => GDP,GTP (M00050)
  Pyrimidine ribonucleotide biosynthesis, UMP => UDP/UTP,CDP/CTP (M00052)
  Deoxyribonucleotide biosynthesis, ADP/GDP/CDP/UDP => dATP/dGTP/dCTP/dUTP (M00053)
